3-methylbutanol biosynthesis (engineered) in an organism or community that the file does not name
Subsystem of akk_GCF_018847015.1 (Zhangjyfree/fast-mic-manuscript), a genome-scale metabolic model of an organism or community that the file does not name. It holds 9 reactions and 8 genes.

reaction | equation | compartment | EC | gene rule | PMID
(2R,3S)-3-methylmalate:NAD+ oxidoreductase | NAD + D-erythro-3-Methylmalate → CO2 + NADH + 2-Oxobutyrate | cytosol | 1.1.1.85 | NZ_CP072018_1_1029 | -
Glycerol:NAD+ oxidoreductase | NAD + Glycerol ⇌ H+ + NADH + D-Glyceraldehyde | cytosol | 1.1.1.21 | NZ_CP072018_1_232 or NZ_CP072018_1_2345 or NZ_CP072018_1_886 | -
acetyl-CoA:3-methyl-2-oxobutanoate C-acetyltransferase (thioester-hydrolysing, carboxymethyl-forming) | H2O + Acetyl-CoA + 3-Methyl-2-oxobutanoate → H+ + CoA + 2-Isopropylmalate | cytosol | 2.3.3.13 | NZ_CP072018_1_1894 or NZ_CP072018_1_1910 | -
2-Isopropylmalate hydro-lyase | 2-Isopropylmalate ⇌ H2O + 2-Isopropylmaleate | cytosol | 4.2.1.33 | NZ_CP072018_1_783 and NZ_CP072018_1_784 | -
3-Isopropylmalate hydro-lyase | 3-Isopropylmalate ⇌ H2O + 2-Isopropylmaleate | cytosol | 4.2.1.33 | NZ_CP072018_1_783 and NZ_CP072018_1_784 | -
3-isopropylmalate dehydratase | 2-Isopropylmalate ⇌ 3-Isopropylmalate | cytosol | 4.2.1.33 | NZ_CP072018_1_783 and NZ_CP072018_1_784 | -
3-Isopropylmalate:NAD+ oxidoreductase | NAD + 3-Isopropylmalate ⇌ H+ + NADH + 2-isopropyl-3-oxosuccinate | cytosol | 1.1.1.85 | NZ_CP072018_1_1029 | -
2-Oxo-4-methyl-3-carboxypentanoate decarboxylation | H+ + 2-isopropyl-3-oxosuccinate → CO2 + 4MOP | cytosol | 1.1.1.85 | - | -
3-isopropylmalate dehydrogenase | NAD + 3-Isopropylmalate → CO2 + NADH + 4MOP | cytosol | 1.1.1.85 | NZ_CP072018_1_1029 | -

Genes: NZ_CP072018_1_1029, NZ_CP072018_1_232, NZ_CP072018_1_2345, NZ_CP072018_1_886, NZ_CP072018_1_1894, NZ_CP072018_1_1910, NZ_CP072018_1_783, NZ_CP072018_1_784